One subsystem of Path2Models BMID000000141382, a genome-scale metabolic model of Corynebacterium urealyticum (strain ATCC 43042 / DSM 7109): 10 reactions and 7 genes.
The model assigns no subsystems; reactions are grouped by the KEGG pathway of their KEGG reaction, so a group may be only a fragment of its pathway. Arrows are two-way because the pipeline did not curate directions.

1. R07763, EC 1.1.1.100
   H(+) + 3-Oxostearoyl-[acp] + NADPH <=> 3-Hydroxyoctadecanoyl-[acp] + NADP(+)  (intracellular)
   Genes: cur_1136

2. R07759, EC 1.1.1.-, 1.1.1.211, 1.1.1.330
   H(+) + 3-oxooctadecanoyl-CoA(4-) + NADPH <=> 3-hydroxyoctadecanoyl-CoA(4-) + NADP(+)  (intracellular)
   Genes: cur_1136

3. R07760, EC 4.2.1.-, 4.2.1.134, 4.2.1.17, 4.2.1.74
   H2O + trans-2-octadecenoyl-CoA(4-) <=> 3-hydroxyoctadecanoyl-CoA(4-)  (intracellular)

4. R07950, EC 1.3.3.6
   FAD + (6Z,9Z,12Z,15Z,18Z)-Tetracosapentaenoyl-CoA <=> FADH2 + (2E,6Z,9Z,12Z,15Z,18Z)-Tetracosahexa-2,6,9,12,15,18-enoyl-CoA  (intracellular)
   Genes: cur_1845

5. R07951, EC 4.2.1.-
   H2O + (2E,6Z,9Z,12Z,15Z,18Z)-Tetracosahexa-2,6,9,12,15,18-enoyl-CoA <=> (6Z,9Z,12Z,15Z,18Z)-3-Hydroxytetracosapenta-6,9,12,15,18-enoyl-CoA  (intracellular)
   Genes: cur_0178

6. Stearoyl-CoA hydrolase, EC 3.1.2.2, 3.1.2.20
   H2O + stearoyl-CoA(4-) <=> H(+) + CoA + stearate  (intracellular)
   Genes: cur_0932

7. Oleoyl-CoA hydrolase, EC 3.1.2.-, 3.1.2.2, 3.1.2.20
   H2O + oleoyl-CoA(4-) <=> H(+) + CoA + oleate  (intracellular)
   Genes: cur_0932

8. Palmitoyl-CoA hydrolase, EC 3.1.2.2, 3.1.2.22
   H2O + palmitoyl-CoA <=> H(+) + palmitate + CoA  (intracellular)
   Genes: cur_0932 or cur_0212 or cur_1339 or cur_1892

9. R07934, EC 1.3.3.6
   FAD + (6Z,9Z,12Z,15Z,18Z,21Z)-Tetracosahexaenoyl-CoA <=> FADH2 + (2E,6Z,9Z,12Z,15Z,18Z,21Z)-Tetracosahepta-2,6,9,12,15,18,21-enoyl- CoA  (intracellular)
   Genes: cur_1845

10. R07935, EC 4.2.1.-, 4.2.1.74
   H2O + (2E,6Z,9Z,12Z,15Z,18Z,21Z)-Tetracosahepta-2,6,9,12,15,18,21-enoyl- CoA <=> (6Z,9Z,12Z,15Z,18Z,21Z)-3-Hydroxytetracosahexa-6,9,12,15,18,21- enoyl-CoA  (intracellular)
   Genes: cur_0178

Subsystem: Biosynthesis of unsaturated fatty acids